Path2Models BMID000000140397: Glycolysis / Gluconeogenesis
Organism: Edwardsiella tarda (strain EIB202)
44 reactions and 48 genes.
The model assigns no subsystems; reactions are grouped by the KEGG pathway of their KEGG reaction, so a group may be only a fragment of its pathway. Arrows are two-way because the pipeline did not curate directions.

reaction | equation | compartment | EC | gene rule | PMID
MNXR2184_i: D-fructose-1,6-bisphosphate D-glyceraldehyde-3-phosphate-lyase (glycerone-phosphate-forming) | D-fructofuranose 1,6-bisphosphate(4-) <-> D-glyceraldehyde 3-phosphate + glycerone phosphate | intracellular | 4.1.2.13 | ETAE_2956 | -
MNXR2549_i: D-glyceraldehyde-3-phosphate:NAD+ oxidoreductase (phosphorylating) | H(+) + NADH(2-) + 3-phosphonato-D-glyceroyl phosphate(4-) <-> D-glyceraldehyde 3-phosphate + NAD(+) + phosphate | intracellular | 1.2.1.12, 1.2.1.13, 1.2.1.59 | ETAE_1483 | -
MNXR5115_i: D-glyceraldehyde-3-phosphate aldose-ketose-isomerase | glycerone phosphate <-> D-glyceraldehyde 3-phosphate | intracellular | 5.3.1.1 | ETAE_3449 | -
MNXR2550_i: D-glyceraldehyde-3-phosphate:NADP+ oxidoreductase (phosphorylating) | H(+) + 3-phosphonato-D-glyceroyl phosphate(4-) + NADPH <-> NADP(+) + D-glyceraldehyde 3-phosphate + phosphate | intracellular | 1.2.1.13, 1.2.1.59 | ETAE_1483 | -
MNXR649_i: Ethanol:NADP+ oxidoreductase | H(+) + NADPH + acetaldehyde <-> ethanol + NADP(+) | intracellular | 1.1.1.1, 1.1.1.184, 1.1.1.191, 1.1.1.2, 1.1.1.21, 1.1.1.215, 1.1.1.263, 1.1.1.265, 1.1.1.283, 1.1.1.71, 1.1.1.72, 1.1.1.79, 1.1.1.91 | ETAE_0770 or ETAE_1508 | -
MNXR648_i: ethanol:NAD+ oxidoreductase | H(+) + NADH(2-) + acetaldehyde <-> ethanol + NAD(+) | intracellular | 1.1.1.1, 1.1.1.6, 1.1.1.71, 1.1.1.78 | ETAE_0770 or ETAE_1508 | -
MNXR59803_i: ethanol:cytochrome c oxidoreductase | 2 H(+) + 2 ferrocytochrome c + acetaldehyde <-> 2 ferricytochrome c + ethanol | intracellular | 1.1.2.8 | ETAE_0770 or ETAE_1508 | -
MNXR61040_i: ethanol:cytochrome c oxidoreductase | 2 H(+) + 2 a reduced cytochrome cL + acetaldehyde <-> ethanol + 2 Cytochrome cL | intracellular | 1.1.2.7 | ETAE_0770 or ETAE_1508 | -
MNXR60456_i: enzyme N6-(dihydrolipoyl)lysine:NAD+ oxidoreductase | H(+) + NADH(2-) + Enzyme N6-(lipoyl)lysine <-> dihydrolipoylprotein + NAD(+) | intracellular | 1.8.1.4 | ETAE_0662 or ETAE_3478 or ETAE_2583 or ETAE_2584 or ETAE_0659 or ETAE_0660 | -
MNXR15075_i: acetyl-CoA:enzyme N6-(dihydrolipoyl)lysine S-acetyltransferase | dihydrolipoylprotein + acetyl-CoA(4-) <-> CoA + [Dihydrolipoyllysine-residue acetyltransferase] S-acetyldihydrolipoyllysine | intracellular | 2.3.1.12 | ETAE_0660 or ETAE_0659 or ETAE_0662 or ETAE_3478 | -
MNXR59470_i: R03270 | H(+) + [Dihydrolipoyllysine-residue acetyltransferase] S-acetyldihydrolipoyllysine + Thiamine diphosphate <-> 2-Hydroxyethyl-ThPP + Enzyme N6-(lipoyl)lysine | intracellular | 1.2.4.1 | ETAE_0659 or ETAE_0660 or ETAE_0662 or ETAE_3478 | -
MNXR59103_i: pyruvate:thiamin diphosphate acetaldehydetransferase (decarboxylating) | H(+) + H(+) + pyruvate + Thiamine diphosphate <-> CO(2) + 2-Hydroxyethyl-ThPP | intracellular | 1.2.4.1, 2.2.1.6, 4.1.1.1 | ETAE_0659 or ETAE_0088 or ETAE_0089 or ETAE_0625 or ETAE_0626 or ETAE_0660 or ETAE_0662 or ETAE_3478 | -
MNXR4383_i: ATP:oxaloacetate carboxy-lyase (transphosphorylating;phosphoenolpyruvate-forming) | CO(2) + ADP + phosphoenolpyruvate <-> ATP + oxaloacetate | intracellular | 4.1.1.49 | ETAE_3277 or ETAE_3484 | -
MNXR55831_i: GTP:oxaloacetate carboxy-lyase (adding GTP;phosphoenolpyruvate-forming) | H(+) + oxaloacetate + GTP <-> CO(2) + GDP(2-) + phosphoenolpyruvate | intracellular | 4.1.1.32 | ETAE_3277 or ETAE_3484 | -
MNXR56605_i: pyruvate:ferredoxin 2-oxidoreductase (CoA-acetylating) | H(+) + CO(2) + reduced ferredoxin + acetyl-CoA(4-) <-> CoA + oxidized ferredoxin + pyruvate | intracellular | 1.2.7.-, 1.2.7.1 | ETAE_0450 or ETAE_0659 or ETAE_0660 or ETAE_0662 or ETAE_0897 or ETAE_0913 or ETAE_2182 or ETAE_3478 or ETAE_1778 or ETAE_2503 | -
MNXR4545_i: ATP:pyruvate 2-O-phosphotransferase | pyruvate + ATP <-> H(+) + ADP + phosphoenolpyruvate | intracellular | 2.7.1.40 | ETAE_1447 or ETAE_1850 or ETAE_2806 or ETAE_1789 | -
MNXR1898_i: 2-phospho-D-glycerate hydro-lyase (phosphoenolpyruvate-forming) | H2O + phosphoenolpyruvate <-> 2-phospho-D-glycerate | intracellular | 4.2.1.11 | ETAE_2321 or ETAE_2711 | -
MNXR4195_i: 2-Phospho-D-glycerate 2,3-phosphomutase | 3-phospho-D-glycerate <-> 2-phospho-D-glycerate | intracellular | 5.4.2.1, 5.4.2.4 | ETAE_0545 or ETAE_2569 or ETAE_3461 | -
MNXR57656_i: ITP:oxaloacetate carboxy-lyase (adding ITP; phosphoenolpyruvate-forming) | H(+) + CO(2) + phosphoenolpyruvate + IDP <-> ITP(3-) + oxaloacetate | intracellular | 4.1.1.32, 4.1.1.49 | ETAE_3277 or ETAE_3484 | -
MNXR39694_i: ATP:D-fructose-6-phosphate 1-phosphotransferase | H(+) + D-fructofuranose 1,6-bisphosphate(4-) + ADP <-> ATP + beta-D-fructofuranose 6-phosphate(2-) | intracellular | 2.7.1.11 | ETAE_1822 or ETAE_3450 or ETAE_0381 or ETAE_3443 | -
MNXR39683_i: D-Fructose-1,6-bisphosphate 1-phosphohydrolase | H2O + D-fructofuranose 1,6-bisphosphate(4-) <-> beta-D-fructofuranose 6-phosphate(2-) + phosphate | intracellular | 3.1.3.11 | ETAE_0381 or ETAE_3443 or ETAE_1822 or ETAE_3450 | -
MNXR35757_i: alpha-D-Glucose 6-phosphate ketol-isomerase | beta-D-fructofuranose 6-phosphate(2-) <-> alpha-D-glucose 6-phosphate(2-) | intracellular | 5.3.1.9 | ETAE_0204 | -
MNXR15133_i: Protein-N(pai)-phosphohistidine:sugar N(pai)-phosphotransferase | 2 H(+) + alpha-D-glucose 6-phosphate(2-) + Protein histidine <-> D-glucopyranose + Protein N(pi)-phospho-L-histidine | intracellular | 2.7.1.69 | ETAE_1130 or ETAE_2090 | -
MNXR15929_i: Protein-N(pai)-phosphohistidine:sugar N(pai)-phosphotransferase | 2 H(+) + arbutin 6-phosphate + Protein histidine <-> hydroquinone O-beta-D-glucopyranoside + Protein N(pi)-phospho-L-histidine | intracellular | 2.7.1.69 | ETAE_1130 | -
MNXR59641_i: Protein-N(pai)-phosphohistidine:sugar N(pai)-phosphotransferase | 2 H(+) + salicin-6-phosphate + Protein histidine <-> salicin + Protein N(pi)-phospho-L-histidine | intracellular | 2.7.1.69 | ETAE_1130 | -
MNXR34277_i: alpha-D-Glucose 1-phosphate 1,6-phosphomutase | alpha-D-glucose 6-phosphate(2-) <-> alpha-D-glucose 1-phosphate(2-) | intracellular | 5.4.2.10, 5.4.2.2, 5.4.2.5, 5.4.2.6, 5.4.2.8 | ETAE_2605 | -
MNXR35543_i: alpha-D-glucose-1-phosphate phosphohydrolase | H2O + alpha-D-glucose 1-phosphate(2-) <-> phosphate + alpha-D-glucose | intracellular | 3.1.3.10 | ETAE_1758 | -
MNXR6549_i: D-glucose 1-epimerase | beta-D-glucose <-> alpha-D-glucose | intracellular | 5.1.3.3 | ETAE_2567 | -
MNXR14890_i: ATP:alpha-D-glucose 6-phosphotransferase | H(+) + alpha-D-glucose 6-phosphate(2-) + ADP <-> ATP + alpha-D-glucose | intracellular | 2.7.1.1, 2.7.1.2 | ETAE_1144 | -
MNXR14892_i: alpha-D-Glucose 6-phosphate phosphohydrolase | H2O + alpha-D-glucose 6-phosphate(2-) <-> phosphate + alpha-D-glucose | intracellular | 3.1.3.9 | ETAE_1144 | -
MNXR14977_i: Polyphosphate:D-glucose 6-phosphotransferase | an oligophosphate + alpha-D-glucose <-> an oligophosphate + alpha-D-glucose 6-phosphate(2-) | intracellular | 2.7.1.63 | ETAE_1144 | -
MNXR14975_i: Polyphosphate:D-glucose 6-phosphotransferase | beta-D-glucose + an oligophosphate <-> an oligophosphate + beta-D-glucose 6-phosphate(2-) | intracellular | 2.7.1.63 | ETAE_1144 | -
MNXR31472_i: D-glucose-6-phosphate aldose-ketose-isomerase | beta-D-fructofuranose 6-phosphate(2-) <-> beta-D-glucose 6-phosphate(2-) | intracellular | 5.3.1.9 | ETAE_0204 | -
MNXR5673_i: ATP:beta-D-glucose 6-phosphotransferase | H(+) + beta-D-glucose 6-phosphate(2-) + ADP <-> beta-D-glucose + ATP | intracellular | 2.7.1.1, 2.7.1.2 | ETAE_1144 | -
MNXR18585_i: ADP:D-glucose 6-phosphotransferase | H(+) + AMP + beta-D-glucose 6-phosphate(2-) <-> beta-D-glucose + ADP | intracellular | 2.7.1.147 | ETAE_1144 | -
MNXR6501_i: alpha-D-Glucose 6-phosphate ketol-isomerase | alpha-D-glucose 6-phosphate(2-) <-> beta-D-glucose 6-phosphate(2-) | intracellular | 5.1.3.15, 5.3.1.9 | ETAE_0204 or ETAE_1482 | -
MNXR15930_i: Arbutin 6-phosphate glucohydrolase | H2O + arbutin 6-phosphate <-> hydroquinone + beta-D-glucose 6-phosphate(2-) | intracellular | 3.2.1.86 | ETAE_1719 or ETAE_2973 | -
MNXR54928_i: Salicin 6-phosphate glucohydrolase | H2O + salicin-6-phosphate <-> salicyl alcohol + beta-D-glucose 6-phosphate(2-) | intracellular | 3.2.1.86 | ETAE_1719 or ETAE_2973 | -
MNXR18584_i: ADP:D-glucose 6-phosphotransferase | H(+) + AMP + alpha-D-glucose 6-phosphate(2-) <-> ADP + alpha-D-glucose | intracellular | 2.7.1.147 | ETAE_1144 | -
MNXR35545_i: D-Glucose-1-phosphate:D-glucose-1-phosphate 6-phosphotransferase | alpha-D-glucose 1,6-bisphosphate(4-) + alpha-D-glucose <-> 2 alpha-D-glucose 1-phosphate(2-) | intracellular | 2.7.1.41 | ETAE_1758 | -
MNXR39702_i: ADP:D-fructose-6-phosphate 1-phosphotransferase | H(+) + AMP + D-fructofuranose 1,6-bisphosphate(4-) <-> ADP + beta-D-fructofuranose 6-phosphate(2-) | intracellular | 2.7.1.146 | ETAE_0381 or ETAE_1822 or ETAE_3443 or ETAE_3450 | -
MNXR4189_i: ATP:3-phospho-D-glycerate 1-phosphotransferase | 3-phosphonato-D-glyceroyl phosphate(4-) + ADP <-> 3-phospho-D-glycerate + ATP | intracellular | 2.7.2.3 | ETAE_2957 | -
MNXR453_i: Acetate:CoA ligase (AMP-forming) | diphosphate(3-) + AMP + acetyl-CoA(4-) <-> CoA + acetate + ATP | intracellular | 6.2.1.1 | ETAE_0188 | -
MNXR9724_i: Acetate:CoA ligase (ADP-forming) | CoA + acetate + ATP <-> acetyl-CoA(4-) + ADP + phosphate | intracellular | 6.2.1.13 | ETAE_0188 | -

Genes: ETAE_2956, ETAE_0770, ETAE_1508, ETAE_0659, ETAE_0088, ETAE_0089, ETAE_0625, ETAE_0626, ETAE_0660, ETAE_0662, ETAE_3478, ETAE_1447, ETAE_1850, ETAE_2806, ETAE_1789, ETAE_2321, ETAE_2711, ETAE_0545, ETAE_2569, ETAE_3461, ETAE_1483, ETAE_3449, ETAE_1822, ETAE_3450, ETAE_0381, ETAE_3443, ETAE_1130, ETAE_2090, ETAE_0204, ETAE_2605, ETAE_1144, ETAE_1482, ETAE_2567, ETAE_1758, ETAE_2583, ETAE_2584, ETAE_2957, ETAE_1719, ETAE_2973, ETAE_3277, ETAE_3484, ETAE_0188, ETAE_0450, ETAE_0897, ETAE_0913, ETAE_2182, ETAE_1778, ETAE_2503